A KEGG organism pathway
Organism: Amycolatopsis mediterranei U32 (Prokaryotes > Bacteria > Actinomycetota > Amycolatopsis)
Derived from the reference map by orthology, which does not show that the pathway is active here.

## Reaction sequence 1 (genes listed for only part of it)
1. L-Tyrosine <=> 3-(4-Hydroxyphenyl)pyruvate. L-Tyrosine + 2-Oxoglutarate <=> 3-(4-Hydroxyphenyl)pyruvate + L-Glutamate (R00734, EC 2.6.1.9). Catalysed by histidinol-phosphate aminotransferase: hisC (AMED_0272), hisC (AMED_7051), hisC (AMED_2252).
2. 3-(4-Hydroxyphenyl)pyruvate => Homogentisate. 3-(4-Hydroxyphenyl)pyruvate + Oxygen <=> Homogentisate + CO2 (R02521, EC 1.13.11.27). Catalysed by 4-hydroxyphenylpyruvate dioxygenase: AMED_8095.
3. Homogentisate => 4-Maleylacetoacetate. Homogentisate + Oxygen <=> 4-Maleylacetoacetate (R02519, EC 1.13.11.5). Catalysed by homogentisate 1,2-dioxygenase: hmgA (AMED_0157).
4. 4-Maleylacetoacetate => 4-Fumarylacetoacetate. Reaction R03181. No gene is listed for this step.
5. 4-Fumarylacetoacetate => Acetoacetate + Fumarate. Acetoacetate + Fumarate <=> 4-Fumarylacetoacetate + H2O (R01364, EC 3.7.1.2). Catalysed by fumarylacetoacetase: AMED_2974.

## Further reactions
- Tyramine => 4-Hydroxyphenylacetaldehyde. Tyramine + H2O + Oxygen <=> 4-Hydroxyphenylacetaldehyde + Ammonia + Hydrogen peroxide (R02382, EC 1.4.3.4). Catalysed by monoamine oxidase: AMED_3481.
- Maleylpyruvate <=> 3-Fumarylpyruvate (R03868, EC 5.2.1.4). Catalysed by maleylpyruvate isomerase: AMED_0776.
- 4-Hydroxyphenylacetaldehyde => 4-Hydroxyphenylethanol. 4-Hydroxyphenylethanol + NAD+ <=> 4-Hydroxyphenylacetaldehyde + NADH + H+ (R04304, EC 1.1.1.90). Catalysed by aryl-alcohol dehydrogenase: AMED_3271.
- L-Tyrosine => 3,4-Dihydroxy-L-phenylalanine. L-Tyrosine + Hydrogen peroxide <=> 3,4-Dihydroxy-L-phenylalanine + H2O (R12611, EC 1.11.2.6). Catalysed by L-tyrosine peroxygenase: AMED_5527.
- Succinate semialdehyde => Succinate. Succinate semialdehyde + NAD+ + H2O <=> Succinate + NADH + H+ (R00713, EC 1.2.1.16). Catalysed by succinate-semialdehyde dehydrogenase / glutarate-semialdehyde dehydrogenase: gabD (AMED_5916), gabD (AMED_4110), gabD (AMED_7877), gabD (AMED_3840), gabD (AMED_2475).
- Succinate semialdehyde => Succinate. Succinate semialdehyde + NADP+ + H2O <=> Succinate + NADPH + H+ (R00714, EC 1.2.1.16, 1.2.1.79). Catalysed by succinate-semialdehyde dehydrogenase / glutarate-semialdehyde dehydrogenase: gabD.
- Dopamine => 3,4-Dihydroxyphenylacetaldehyde. Dopamine + H2O + Oxygen <=> 3,4-Dihydroxyphenylacetaldehyde + Ammonia + Hydrogen peroxide (R04300, EC 1.4.3.4). Catalysed by monoamine oxidase: AMED_3481.
- 3-Methoxytyramine => 3-Methoxy-4-hydroxyphenylacetaldehyde. 3-Methoxytyramine + H2O + Oxygen <=> 3-Methoxy-4-hydroxyphenylacetaldehyde + Hydrogen peroxide + Ammonia (R04890, EC 1.4.3.4). Catalysed by monoamine oxidase: AMED_3481.
- L-Noradrenaline => 3,4-Dihydroxymandelaldehyde. L-Noradrenaline + H2O + Oxygen <=> 3,4-Dihydroxymandelaldehyde + Ammonia + Hydrogen peroxide (R02532, EC 1.4.3.4). Catalysed by monoamine oxidase: AMED_3481.
- L-Normetanephrine => 3-Methoxy-4-hydroxyphenylglycolaldehyde. L-Normetanephrine + H2O + Oxygen <=> 3-Methoxy-4-hydroxyphenylglycolaldehyde + Ammonia + Hydrogen peroxide (R04893, EC 1.4.3.4). Catalysed by monoamine oxidase: AMED_3481.
- L-Adrenaline => 3,4-Dihydroxymandelaldehyde. L-Adrenaline + H2O + Oxygen <=> 3,4-Dihydroxymandelaldehyde + Methylamine + Hydrogen peroxide (R02919, EC 1.4.3.4). Catalysed by monoamine oxidase: AMED_3481.
- L-Metanephrine => 3-Methoxy-4-hydroxyphenylglycolaldehyde. L-Metanephrine + H2O + Oxygen <=> 3-Methoxy-4-hydroxyphenylglycolaldehyde + Hydrogen peroxide + Methylamine (R04894, EC 1.4.3.4). Catalysed by monoamine oxidase: AMED_3481.
- 3,4-Dihydroxyphenylethyleneglycol <=> 3,4-Dihydroxymandelaldehyde. 3,4-Dihydroxyphenylethyleneglycol + NAD+ <=> 3,4-Dihydroxymandelaldehyde + NADH + H+ (R04880, EC 1.1.1.1). Catalysed by alcohol dehydrogenase: adh (AMED_7375); alcohol dehydrogenase, propanol-preferring: adh (AMED_3504), adh (AMED_3450).

The pathway described above: Tyrosine metabolism - Amycolatopsis mediterranei U32
KEGG pathway amd00350
Class: Metabolism > Amino acid metabolism
